AGORA2 Proteus mirabilis WGLW4: Glycine, serine, alanine, and threonine metabolism
Organism: Proteus mirabilis WGLW4
27 reactions and 43 genes.
Reactions are grouped by the subsystem they have in other AGORA2 strains.

- L-aspartate + ATP -> 4-Phospho-L-aspartate + ADP in the cytoplasm. aspartate kinase, irreversible, encoded by 1125693.3.3174.peg or 1125693.3.526.peg or 1125693.3.73.peg.
- L-Aspartate 4-semialdehyde + NADP+ + phosphate <-> 4-Phospho-L-aspartate + H+ + NADPH in the cytoplasm. aspartate-semialdehyde dehydrogenase (EC 1.2.1.11), encoded by 1125693.3.1353_2.peg or 1125693.3.159_2.peg.
- Choline sulfate + H2O -> Choline + H+ + sulfate in the cytoplasm. Choline sulfate sulfohydrolase (EC 3.1.6.6), encoded by HMPREF1310_RS05010.
- Choline + NAD+ -> betaine aldehyde + H+ + NADH in the cytoplasm. choline dehydrogenase (EC 1.1.1.-, 1.1.1.1), encoded by HMPREF1310_RS08730 or HMPREF1310_RS12595 or WP_004250078.1 or WP_004244521.1 or WP_004245865.1 or HMPREF1310_RS08595.
- betaine aldehyde + H2O + NAD+ -> glycine betaine + 2 H+ + NADH in the cytoplasm. betaine-aldehyde dehydrogenase (EC 1.2.1.8), encoded by HMPREF1310_RS08725.
- betaine aldehyde + H2O + NADP+ -> glycine betaine + 2 H+ + NADPH in the cytoplasm. betaine-aldehyde dehydrogenase (EC 1.2.1.8), encoded by HMPREF1310_RS08725.
- H+ + 3-hydroxypyruvate + NADH <-> D-glycerate + NAD+ in the cytoplasm. glycerate dehydrogenase (EC 1.1.1.29), encoded by HMPREF1310_RS10430 or HMPREF1310_RS05650 or HMPREF1310_RS05650 or HMPREF1310_RS10430 or HMPREF1310_RS10430 or HMPREF1310_RS05650.
- H+ + 3-hydroxypyruvate + NADPH <-> D-glycerate + NADP+ in the cytoplasm. Glycerate dehydrogenase (NADP) (EC 1.1.1.79, 1.1.1.81), encoded by HMPREF1310_RS10430 or HMPREF1310_RS05650 or HMPREF1310_RS05650 or HMPREF1310_RS10430.
- L-homoserine + NAD+ <-> L-Aspartate 4-semialdehyde + H+ + NADH in the cytoplasm. homoserine dehydrogenase (NADH) (EC 1.1.1.3), encoded by 1125693.3.3174_1.peg or 1125693.3.73_1.peg.
- L-homoserine + NADP+ <-> L-Aspartate 4-semialdehyde + H+ + NADPH in the cytoplasm. homoserine dehydrogenase (NADPH) (EC 1.1.1.3), encoded by 1125693.3.3174.peg or 1125693.3.73.peg.
- ATP + L-homoserine -> ADP + H+ + O-phosphonato-L-homoserine(2-) in the cytoplasm. homoserine kinase (EC 2.7.1.39), encoded by 1125693.3.3173_6.peg.
- H2O + O-phosphonato-L-homoserine(2-) -> phosphate + L-threonine in the cytoplasm. Threonine Synthase (EC 4.2.3.1), encoded by 1125693.3.3172.peg.
- L-threonine -> Acetaldehyde + Glycine in the cytoplasm. Threonine aldolase, encoded by 1125693.3.1928.peg.
- Glycine + H+ + Lipoylprotein -> S-Aminomethyldihydrolipoylprotein + CO2 in the cytoplasm. glycine-cleavage complex (EC 1.4.4.2), encoded by HMPREF1310_RS05510.
- S-Aminomethyldihydrolipoylprotein + 5,6,7,8-Tetrahydrofolate -> Dihydrolipolprotein + 5,10-Methylenetetrahydrofolate + Ammonium in the cytoplasm. glycine cleavage complex (EC 2.1.2.10), encoded by (HMPREF1310_RS05500 and HMPREF1310_RS05505) or WP_004243435.1 or HMPREF1310_RS07890.
- Dihydrolipolprotein + NAD+ -> H+ + Lipoylprotein + NADH in the cytoplasm. glycine-cleavage complex (EC 1.8.1.4), encoded by (HMPREF1310_RS05510 and HMPREF1310_RS05505) or unknown genes and HMPREF1310_RS05505) or WP_004252238.1.
- L-serine + 5,6,7,8-Tetrahydrofolate <-> Glycine + H2O + 5,10-Methylenetetrahydrofolate in the cytoplasm. Glycine Hydroxymethyltransferase, Reversible (EC 2.1.2.1), encoded by 1125693.3.1272.peg.
- Acetyl-CoA + Glycine -> L-2-amino-3-oxobutanoic acid + CoA in the cytoplasm. glycine C-acetyltransferase irreversible, encoded by 1125693.3.121_4.peg.
- NAD+ + L-threonine -> L-2-amino-3-oxobutanoic acid + H+ + NADH in the cytoplasm. L-threonine dehydrogenase (EC 1.1.1.103), encoded by 1125693.3.120.peg.
- L-threonine -> 2-Oxobutanoate + Ammonium in the cytoplasm. L-Threonine Deaminase (EC 4.3.1.19), encoded by 1125693.3.1967_2.peg or 1125693.3.3543_3.peg.
- H2O + H+ + O-Carbamoyl-L-serine <-> CO2 + 2 Ammonium + Pyruvate in the cytoplasm. O-carbamoyl-L-serine ammonia-lyase (decarboxylating; pyruvate-forming), encoded by WP_004252061.1 or WP_004248310.1.
- 3-Phospho-D-glycerate + NAD+ <-> 3-phosphonatooxypyruvate(3-) + H+ + NADH in the cytoplasm. 3-Phospho-D-glycerateNAD+ 2-oxidoreductase (EC 1.1.1.95), encoded by 1125693.3.1080.peg or 1125693.3.1119.peg.
- 3-phosphonatooxypyruvate(3-) + L-glutamate -> 2-Oxoglutarate + O-Phospho-L-serine in the cytoplasm. Phosphoserine Transaminase (EC 2.6.1.52), encoded by 1125693.3.2477_2.peg.
- H2O + O-Phospho-L-serine -> phosphate + L-serine in the cytoplasm. Phosphoserine Phosphatase (L-Serine) (EC 3.1.3.3), encoded by 1125693.3.505_4.peg or 1125693.3.681_4.peg.
- Hydrogen sulfide + L-serine -> L-cysteine + H2O in the cytoplasm. L-Serine hydro-lyase (adding homocysteine), encoded by HMPREF1310_RS14690.
- H2O + O2 + Sarcosine -> formaldehyde + Glycine + Hydrogen peroxide in the cytoplasm. sarcosine oxidase (EC 1.5.3.1), encoded by unknown gene and (HMPREF1310_RS02265 or HMPREF1310_RS04890).
- D-serine -> Ammonium + Pyruvate in the cytoplasm. d_Serine deaminase (EC 4.3.1.18), encoded by HMPREF1310_RS14940 or WP_004252512.1.